One subsystem of blankName (saracardoso/Metabolic_Models), a genome-scale metabolic model of Homo sapiens: 4034 reactions and 586 genes (part 8 of 20).

- glutathionyl-leukotriene C4 [cytosol] + HCO3- [cytosol] + thromboxane B2 [extracellular] → glutathionyl-leukotriene C4 [extracellular] + HCO3- [extracellular] + thromboxane B2 [cytosol]. MAR06145, encoded by SLCO1B1. PMID 14579113, 11076396. Closed in the default model.
- thromboxane B2 [cytosol] → thromboxane B2 [extracellular]. MAR06253, encoded by SLC22A10. PMID 12883891, 12856180, 11023036, 1554704, 18021224, 4553030, 793184, 8725559, 8781017, 12739169. Closed in the default model.
- HCO3- [cytosol] + S-glutathionyl-2-4-dinitrobenzene [cytosol] + thromboxane B2 [extracellular] → HCO3- [extracellular] + S-glutathionyl-2-4-dinitrobenzene [extracellular] + thromboxane B2 [cytosol]. MAR06146, encoded by SLCO1B1. PMID 14579113, 11076396. Closed in the default model.
- thromboxane B2 [cytosol] → thromboxane B2 [endoplasmic reticulum]. Transport of Thromboxane B2, no gene assigned. Closed in the default model.
- ATP [cytosol] + H2O [cytosol] + thromboxane B2 [cytosol] → ADP [cytosol] + H+ [cytosol] + Pi [cytosol] + thromboxane B2 [extracellular]. Transport of Thromboxane B2, no gene assigned. PMID 15070098. Closed in the default model.
- HCO3- [cytosol] + S-glutathionyl-ethacrynic acid [cytosol] + thromboxane B2 [extracellular] → HCO3- [extracellular] + S-glutathionyl-ethacrynic acid [extracellular] + thromboxane B2 [cytosol]. MAR06147, encoded by SLCO1B1. PMID 14579113, 11076396. Closed in the default model.
- glutathionyl-leukotriene C4 [cytosol] + HCO3- [cytosol] + leukotriene A4 [extracellular] → glutathionyl-leukotriene C4 [extracellular] + HCO3- [extracellular] + leukotriene A4 [cytosol]. MAR06148, encoded by SLCO1B1. PMID 14579113, 11076396. Closed in the default model.
- leukotriene A4 [cytosol] → leukotriene A4 [extracellular]. MAR06254, encoded by SLC22A10. PMID 12883891, 12856180, 11023036, 1554704, 18021224, 4553030, 793184, 8725559, 8781017, 12739169. Closed in the default model.
- HCO3- [cytosol] + leukotriene A4 [extracellular] + S-glutathionyl-2-4-dinitrobenzene [cytosol] → HCO3- [extracellular] + leukotriene A4 [cytosol] + S-glutathionyl-2-4-dinitrobenzene [extracellular]. MAR06149, encoded by SLCO1B1. PMID 14579113, 11076396. Closed in the default model.
- leukotriene A4 [cytosol] → leukotriene A4 [nucleus]. MAR01094, no gene assigned. Closed in the default model.
- leukotriene A4 [cytosol] → leukotriene A4 [endoplasmic reticulum]. MAR08914, no gene assigned. Closed in the default model.
- HCO3- [cytosol] + leukotriene A4 [extracellular] + S-glutathionyl-ethacrynic acid [cytosol] → HCO3- [extracellular] + leukotriene A4 [cytosol] + S-glutathionyl-ethacrynic acid [extracellular]. MAR06150, encoded by SLCO1B1. PMID 14579113, 11076396. Closed in the default model.
- GSH [cytosol] + HCO3- [cytosol] + leukotriene A4 [extracellular] → GSH [extracellular] + HCO3- [extracellular] + leukotriene A4 [cytosol]. MAR06221, encoded by SLCO2A1. PMID 11076394, 11076396, 14579113. Closed in the default model.
- glutathionyl-leukotriene C4 [cytosol] + HCO3- [cytosol] + leukotriene E4 [extracellular] → glutathionyl-leukotriene C4 [extracellular] + HCO3- [extracellular] + leukotriene E4 [cytosol]. MAR06154, encoded by SLCO1B1. PMID 14579113, 11076396. Closed in the default model.
- leukotriene E4 [cytosol] ⇌ leukotriene E4 [extracellular]. MAR01086, encoded by SLC22A10. PMID 12883891, 12856180, 11023036, 1554704, 18021224, 4553030, 793184, 8725559, 8781017, 12739169.
- GSH [cytosol] + HCO3- [cytosol] + leukotriene E4 [extracellular] → GSH [extracellular] + HCO3- [extracellular] + leukotriene E4 [cytosol]. MAR06106, encoded by SLCO1B1. PMID 11076394, 11076396, 14579113. Closed in the default model.
- leukotriene E4 [cytosol] → leukotriene E4 [peroxisome]. MAR01286, no gene assigned.
- leukotriene E4 [cytosol] ⇌ leukotriene E4 [nucleus]. MAR01089, no gene assigned.
- HCO3- [cytosol] + leukotriene E4 [extracellular] + S-glutathionyl-2-4-dinitrobenzene [cytosol] → HCO3- [extracellular] + leukotriene E4 [cytosol] + S-glutathionyl-2-4-dinitrobenzene [extracellular]. MAR06155, encoded by SLCO1B1. PMID 14579113, 11076396. Closed in the default model.
- HCO3- [cytosol] + leukotriene E4 [extracellular] + S-glutathionyl-ethacrynic acid [cytosol] → HCO3- [extracellular] + leukotriene E4 [cytosol] + S-glutathionyl-ethacrynic acid [extracellular]. MAR06156, encoded by SLCO1B1. PMID 14579113, 11076396. Closed in the default model.
- bilirubin-monoglucuronoside [extracellular] + glutathionyl-leukotriene C4 [cytosol] + HCO3- [cytosol] → bilirubin-monoglucuronoside [cytosol] + glutathionyl-leukotriene C4 [extracellular] + HCO3- [extracellular]. MAR06160, encoded by SLCO1B1. PMID 14579113, 11076396. Closed in the default model.
- bilirubin-monoglucuronoside [cytosol] ⇌ bilirubin-monoglucuronoside [extracellular]. MAR06258, encoded by SLC22A10. PMID 12883891, 12856180, 11023036, 1554704, 18021224, 4553030, 793184, 8725559, 8781017, 12739169.
- bilirubin-monoglucuronoside [extracellular] + GSH [cytosol] + HCO3- [cytosol] → bilirubin-monoglucuronoside [cytosol] + GSH [extracellular] + HCO3- [extracellular]. MAR06107, encoded by SLCO1B1. PMID 11076394, 11076396, 14579113. Closed in the default model.
- ATP [cytosol] + bilirubin-monoglucuronoside [cytosol] + H2O [cytosol] → ADP [cytosol] + bilirubin-monoglucuronoside [extracellular] + H+ [cytosol] + Pi [cytosol]. MAR08633, encoded by ABCC1.
- bilirubin-monoglucuronoside [extracellular] + HCO3- [cytosol] + S-glutathionyl-2-4-dinitrobenzene [cytosol] → bilirubin-monoglucuronoside [cytosol] + HCO3- [extracellular] + S-glutathionyl-2-4-dinitrobenzene [extracellular]. MAR06161, encoded by SLCO1B1. PMID 14579113, 11076396. Closed in the default model.
- bilirubin-monoglucuronoside [cytosol] → bilirubin-monoglucuronoside [endoplasmic reticulum]. Glucuronidated Compound Transport, no gene assigned. Closed in the default model.
- ATP [endoplasmic reticulum] + bilirubin-monoglucuronoside [endoplasmic reticulum] + H2O [endoplasmic reticulum] → ADP [endoplasmic reticulum] + bilirubin-monoglucuronoside [extracellular] + H+ [endoplasmic reticulum] + Pi [endoplasmic reticulum]. MAR01897, encoded by ABCC2 or ABCC1. PMID 16983557, 16847695. Closed in the default model.
- bilirubin-monoglucuronoside [extracellular] + HCO3- [cytosol] + S-glutathionyl-ethacrynic acid [cytosol] → bilirubin-monoglucuronoside [cytosol] + HCO3- [extracellular] + S-glutathionyl-ethacrynic acid [extracellular]. MAR06162, encoded by SLCO1B1. PMID 14579113, 11076396. Closed in the default model.
- bilirubin-monoglucuronoside [extracellular] + HCO3- [cytosol] → bilirubin-monoglucuronoside [cytosol] + HCO3- [extracellular]. MAR08632, encoded by SLCO1B3 or SLCO1B1. Closed in the default model.
- glutathionyl-leukotriene C4 [cytosol] + HCO3- [cytosol] + prostaglandin A1 [extracellular] → glutathionyl-leukotriene C4 [extracellular] + HCO3- [extracellular] + prostaglandin A1 [cytosol]. MAR06163, encoded by SLCO1B1. PMID 14579113, 11076396. Closed in the default model.
- prostaglandin A1 [cytosol] ⇌ prostaglandin A1 [extracellular]. MAR06259, encoded by SLC22A10. PMID 12883891, 12856180, 11023036, 1554704, 18021224, 4553030, 793184, 8725559, 8781017, 12739169.
- HCO3- [cytosol] + prostaglandin A1 [extracellular] + S-glutathionyl-2-4-dinitrobenzene [cytosol] → HCO3- [extracellular] + prostaglandin A1 [cytosol] + S-glutathionyl-2-4-dinitrobenzene [extracellular]. MAR06164, encoded by SLCO1B1. PMID 14579113, 11076396. Closed in the default model.
- HCO3- [cytosol] + prostaglandin A1 [extracellular] + S-glutathionyl-ethacrynic acid [cytosol] → HCO3- [extracellular] + prostaglandin A1 [cytosol] + S-glutathionyl-ethacrynic acid [extracellular]. MAR06165, encoded by SLCO1B1. PMID 14579113, 11076396. Closed in the default model.
- GSH [cytosol] + HCO3- [cytosol] + prostaglandin A1 [extracellular] → GSH [extracellular] + HCO3- [extracellular] + prostaglandin A1 [cytosol]. MAR06224, encoded by SLCO2A1. PMID 11076394, 11076396, 14579113. Closed in the default model.
- glutathionyl-leukotriene C4 [cytosol] + HCO3- [cytosol] + prostaglandin B1 [extracellular] → glutathionyl-leukotriene C4 [extracellular] + HCO3- [extracellular] + prostaglandin B1 [cytosol]. MAR06169, encoded by SLCO1B1. PMID 14579113, 11076396. Closed in the default model.
- prostaglandin B1 [cytosol] → prostaglandin B1 [extracellular]. MAR06261, encoded by SLC22A10. PMID 12883891, 12856180, 11023036, 1554704, 18021224, 4553030, 793184, 8725559, 8781017, 12739169. Closed in the default model.
- HCO3- [cytosol] + prostaglandin B1 [extracellular] + S-glutathionyl-2-4-dinitrobenzene [cytosol] → HCO3- [extracellular] + prostaglandin B1 [cytosol] + S-glutathionyl-2-4-dinitrobenzene [extracellular]. MAR06170, encoded by SLCO1B1. PMID 14579113, 11076396. Closed in the default model.
- HCO3- [cytosol] + prostaglandin B1 [extracellular] + S-glutathionyl-ethacrynic acid [cytosol] → HCO3- [extracellular] + prostaglandin B1 [cytosol] + S-glutathionyl-ethacrynic acid [extracellular]. MAR06171, encoded by SLCO1B1. PMID 14579113, 11076396. Closed in the default model.
- GSH [cytosol] + HCO3- [cytosol] + prostaglandin B1 [extracellular] → GSH [extracellular] + HCO3- [extracellular] + prostaglandin B1 [cytosol]. MAR06226, encoded by SLCO2A1. PMID 11076394, 11076396, 14579113. Closed in the default model.
- glutathionyl-leukotriene C4 [cytosol] + HCO3- [cytosol] + prostaglandin C1 [extracellular] → glutathionyl-leukotriene C4 [extracellular] + HCO3- [extracellular] + prostaglandin C1 [cytosol]. MAR06175, encoded by SLCO1B1. PMID 14579113, 11076396. Closed in the default model.
- prostaglandin C1 [cytosol] → prostaglandin C1 [extracellular]. MAR06263, encoded by SLC22A10. PMID 12883891, 12856180, 11023036, 1554704, 18021224, 4553030, 793184, 8725559, 8781017, 12739169. Closed in the default model.
- HCO3- [cytosol] + prostaglandin C1 [extracellular] + S-glutathionyl-2-4-dinitrobenzene [cytosol] → HCO3- [extracellular] + prostaglandin C1 [cytosol] + S-glutathionyl-2-4-dinitrobenzene [extracellular]. MAR06176, encoded by SLCO1B1. PMID 14579113, 11076396. Closed in the default model.
- HCO3- [cytosol] + prostaglandin C1 [extracellular] + S-glutathionyl-ethacrynic acid [cytosol] → HCO3- [extracellular] + prostaglandin C1 [cytosol] + S-glutathionyl-ethacrynic acid [extracellular]. MAR06177, encoded by SLCO1B1. PMID 14579113, 11076396. Closed in the default model.
- GSH [cytosol] + HCO3- [cytosol] + prostaglandin C1 [extracellular] → GSH [extracellular] + HCO3- [extracellular] + prostaglandin C1 [cytosol]. MAR06228, encoded by SLCO2A1. PMID 11076394, 11076396, 14579113. Closed in the default model.
- glutathionyl-leukotriene C4 [cytosol] + HCO3- [cytosol] + prostaglandin C2 [extracellular] → glutathionyl-leukotriene C4 [extracellular] + HCO3- [extracellular] + prostaglandin C2 [cytosol]. MAR06178, encoded by SLCO1B1. PMID 14579113, 11076396. Closed in the default model.
- prostaglandin C2 [cytosol] → prostaglandin C2 [extracellular]. MAR06264, encoded by SLC22A10. PMID 12883891, 12856180, 11023036, 1554704, 18021224, 4553030, 793184, 8725559, 8781017, 12739169. Closed in the default model.
- HCO3- [cytosol] + prostaglandin C2 [extracellular] + S-glutathionyl-2-4-dinitrobenzene [cytosol] → HCO3- [extracellular] + prostaglandin C2 [cytosol] + S-glutathionyl-2-4-dinitrobenzene [extracellular]. MAR06179, encoded by SLCO1B1. PMID 14579113, 11076396. Closed in the default model.
- HCO3- [cytosol] + prostaglandin C2 [extracellular] + S-glutathionyl-ethacrynic acid [cytosol] → HCO3- [extracellular] + prostaglandin C2 [cytosol] + S-glutathionyl-ethacrynic acid [extracellular]. MAR06180, encoded by SLCO1B1. PMID 14579113, 11076396. Closed in the default model.
- GSH [cytosol] + HCO3- [cytosol] + prostaglandin C2 [extracellular] → GSH [extracellular] + HCO3- [extracellular] + prostaglandin C2 [cytosol]. MAR06229, encoded by SLCO2A1. PMID 11076394, 11076396, 14579113. Closed in the default model.
- glutathionyl-leukotriene C4 [cytosol] + HCO3- [cytosol] + prostaglandin D1 [extracellular] → glutathionyl-leukotriene C4 [extracellular] + HCO3- [extracellular] + prostaglandin D1 [cytosol]. MAR06181, encoded by SLCO1B1. PMID 14579113, 11076396. Closed in the default model.
- prostaglandin D1 [cytosol] → prostaglandin D1 [extracellular]. MAR06265, encoded by SLC22A10. PMID 12883891, 12856180, 11023036, 1554704, 18021224, 4553030, 793184, 8725559, 8781017, 12739169. Closed in the default model.
- HCO3- [cytosol] + prostaglandin D1 [extracellular] + S-glutathionyl-2-4-dinitrobenzene [cytosol] → HCO3- [extracellular] + prostaglandin D1 [cytosol] + S-glutathionyl-2-4-dinitrobenzene [extracellular]. MAR06182, encoded by SLCO1B1. PMID 14579113, 11076396. Closed in the default model.
- HCO3- [cytosol] + prostaglandin D1 [extracellular] + S-glutathionyl-ethacrynic acid [cytosol] → HCO3- [extracellular] + prostaglandin D1 [cytosol] + S-glutathionyl-ethacrynic acid [extracellular]. MAR06183, encoded by SLCO1B1. PMID 14579113, 11076396. Closed in the default model.
- GSH [cytosol] + HCO3- [cytosol] + prostaglandin D1 [extracellular] → GSH [extracellular] + HCO3- [extracellular] + prostaglandin D1 [cytosol]. MAR06230, encoded by SLCO2A1. PMID 11076394, 11076396, 14579113. Closed in the default model.
- glutathionyl-leukotriene C4 [cytosol] + HCO3- [cytosol] + prostaglandin D2 [extracellular] → glutathionyl-leukotriene C4 [extracellular] + HCO3- [extracellular] + prostaglandin D2 [cytosol]. MAR06184, encoded by SLCO1B1. PMID 14579113, 11076396. Closed in the default model.
- prostaglandin D2 [cytosol] ⇌ prostaglandin D2 [endoplasmic reticulum]. MAR01331, no gene assigned.
- glutathionyl-leukotriene C4 [cytosol] + HCO3- [cytosol] + prostaglandin D3 [extracellular] → glutathionyl-leukotriene C4 [extracellular] + HCO3- [extracellular] + prostaglandin D3 [cytosol]. MAR06187, encoded by SLCO1B1. PMID 14579113, 11076396. Closed in the default model.
- prostaglandin D3 [cytosol] → prostaglandin D3 [extracellular]. MAR06267, encoded by SLC22A10. PMID 12883891, 12856180, 11023036, 1554704, 18021224, 4553030, 793184, 8725559, 8781017, 12739169. Closed in the default model.
- HCO3- [cytosol] + prostaglandin D3 [extracellular] + S-glutathionyl-2-4-dinitrobenzene [cytosol] → HCO3- [extracellular] + prostaglandin D3 [cytosol] + S-glutathionyl-2-4-dinitrobenzene [extracellular]. MAR06188, encoded by SLCO1B1. PMID 14579113, 11076396. Closed in the default model.
- HCO3- [cytosol] + prostaglandin D3 [extracellular] + S-glutathionyl-ethacrynic acid [cytosol] → HCO3- [extracellular] + prostaglandin D3 [cytosol] + S-glutathionyl-ethacrynic acid [extracellular]. MAR06189, encoded by SLCO1B1. PMID 14579113, 11076396. Closed in the default model.
- GSH [cytosol] + HCO3- [cytosol] + prostaglandin D3 [extracellular] → GSH [extracellular] + HCO3- [extracellular] + prostaglandin D3 [cytosol]. MAR06232, encoded by SLCO2A1. PMID 11076394, 11076396, 14579113. Closed in the default model.
- glutathionyl-leukotriene C4 [cytosol] + HCO3- [cytosol] + prostaglandin E1 [extracellular] → glutathionyl-leukotriene C4 [extracellular] + HCO3- [extracellular] + prostaglandin E1 [cytosol]. MAR06190, encoded by SLCO1B1. PMID 14579113, 11076396. Closed in the default model.
- ATP [cytosol] + H2O [cytosol] + prostaglandin E1 [cytosol] → ADP [cytosol] + H+ [cytosol] + Pi [cytosol] + prostaglandin E1 [extracellular]. MAR08934, encoded by ABCC4. Closed in the default model.
- HCO3- [cytosol] + prostaglandin E1 [extracellular] + S-glutathionyl-2-4-dinitrobenzene [cytosol] → HCO3- [extracellular] + prostaglandin E1 [cytosol] + S-glutathionyl-2-4-dinitrobenzene [extracellular]. MAR06191, encoded by SLCO1B1. PMID 14579113, 11076396. Closed in the default model.
- HCO3- [cytosol] + prostaglandin E1 [extracellular] + S-glutathionyl-ethacrynic acid [cytosol] → HCO3- [extracellular] + prostaglandin E1 [cytosol] + S-glutathionyl-ethacrynic acid [extracellular]. MAR06192, encoded by SLCO1B1. PMID 14579113, 11076396. Closed in the default model.
- GSH [cytosol] + HCO3- [cytosol] + prostaglandin E1 [extracellular] → GSH [extracellular] + HCO3- [extracellular] + prostaglandin E1 [cytosol]. MAR06233, encoded by SLCO2A1. PMID 11076394, 11076396, 14579113. Closed in the default model.
- prostaglandin E1 [extracellular] → prostaglandin E1 [cytosol]. MAR06268, encoded by SLCO2A1 or SLCO3A1. PMID 12883891, 12856180, 11023036, 1554704, 18021224, 4553030, 793184, 8725559, 8781017, 12739169.
- HCO3- [cytosol] + prostaglandin E1 [extracellular] → HCO3- [extracellular] + prostaglandin E1 [cytosol]. MAR08933, encoded by SLCO2A1. Closed in the default model.
- glutathionyl-leukotriene C4 [cytosol] + HCO3- [cytosol] + prostaglandin F2alpha [extracellular] → glutathionyl-leukotriene C4 [extracellular] + HCO3- [extracellular] + prostaglandin F2alpha [cytosol]. MAR06199, encoded by SLCO1B1. PMID 14579113, 11076396. Closed in the default model.
- glutathionyl-leukotriene C4 [cytosol] + HCO3- [cytosol] + prostaglandin F2beta [extracellular] → glutathionyl-leukotriene C4 [extracellular] + HCO3- [extracellular] + prostaglandin F2beta [cytosol]. MAR06202, encoded by SLCO1B1. PMID 14579113, 11076396. Closed in the default model.
- prostaglandin F2beta [cytosol] → prostaglandin F2beta [extracellular]. MAR06271, encoded by SLC22A10. PMID 12883891, 12856180, 11023036, 1554704, 18021224, 4553030, 793184, 8725559, 8781017, 12739169. Closed in the default model.
- HCO3- [cytosol] + prostaglandin F2beta [extracellular] + S-glutathionyl-2-4-dinitrobenzene [cytosol] → HCO3- [extracellular] + prostaglandin F2beta [cytosol] + S-glutathionyl-2-4-dinitrobenzene [extracellular]. MAR06203, encoded by SLCO1B1. PMID 14579113, 11076396. Closed in the default model.
- HCO3- [cytosol] + prostaglandin F2beta [extracellular] + S-glutathionyl-ethacrynic acid [cytosol] → HCO3- [extracellular] + prostaglandin F2beta [cytosol] + S-glutathionyl-ethacrynic acid [extracellular]. MAR06204, encoded by SLCO1B1. PMID 14579113, 11076396. Closed in the default model.
- GSH [cytosol] + HCO3- [cytosol] + prostaglandin F2beta [extracellular] → GSH [extracellular] + HCO3- [extracellular] + prostaglandin F2beta [cytosol]. MAR06237, encoded by SLCO2A1. PMID 11076394, 11076396, 14579113. Closed in the default model.
- glutathionyl-leukotriene C4 [cytosol] + HCO3- [cytosol] + prostaglandin G2 [extracellular] → glutathionyl-leukotriene C4 [extracellular] + HCO3- [extracellular] + prostaglandin G2 [cytosol]. MAR06205, encoded by SLCO1B1. PMID 14579113, 11076396. Closed in the default model.
- prostaglandin G2 [cytosol] → prostaglandin G2 [extracellular]. MAR06272, encoded by SLC22A10. PMID 12883891, 12856180, 11023036, 1554704, 18021224, 4553030, 793184, 8725559, 8781017, 12739169. Closed in the default model.
- HCO3- [cytosol] + prostaglandin G2 [extracellular] + S-glutathionyl-2-4-dinitrobenzene [cytosol] → HCO3- [extracellular] + prostaglandin G2 [cytosol] + S-glutathionyl-2-4-dinitrobenzene [extracellular]. MAR06206, encoded by SLCO1B1. PMID 14579113, 11076396. Closed in the default model.
- prostaglandin G2 [cytosol] → prostaglandin G2 [endoplasmic reticulum]. MAR01306, no gene assigned. Closed in the default model.
- HCO3- [cytosol] + prostaglandin G2 [extracellular] + S-glutathionyl-ethacrynic acid [cytosol] → HCO3- [extracellular] + prostaglandin G2 [cytosol] + S-glutathionyl-ethacrynic acid [extracellular]. MAR06207, encoded by SLCO1B1. PMID 14579113, 11076396. Closed in the default model.
- GSH [cytosol] + HCO3- [cytosol] + prostaglandin G2 [extracellular] → GSH [extracellular] + HCO3- [extracellular] + prostaglandin G2 [cytosol]. MAR06238, encoded by SLCO2A1. PMID 11076394, 11076396, 14579113. Closed in the default model.
- glutathionyl-leukotriene C4 [cytosol] + HCO3- [cytosol] + prostaglandin H2 [extracellular] → glutathionyl-leukotriene C4 [extracellular] + HCO3- [extracellular] + prostaglandin H2 [cytosol]. MAR06208, encoded by SLCO1B1. PMID 14579113, 11076396. Closed in the default model.
- prostaglandin H2 [cytosol] → prostaglandin H2 [extracellular]. MAR06273, encoded by SLC22A10. PMID 12883891, 12856180, 11023036, 1554704, 18021224, 4553030, 793184, 8725559, 8781017, 12739169. Closed in the default model.
- HCO3- [cytosol] + prostaglandin H2 [extracellular] + S-glutathionyl-2-4-dinitrobenzene [cytosol] → HCO3- [extracellular] + prostaglandin H2 [cytosol] + S-glutathionyl-2-4-dinitrobenzene [extracellular]. MAR06209, encoded by SLCO1B1. PMID 14579113, 11076396. Closed in the default model.
- prostaglandin H2 [cytosol] ⇌ prostaglandin H2 [endoplasmic reticulum]. MAR01311, no gene assigned.
- HCO3- [cytosol] + prostaglandin H2 [extracellular] + S-glutathionyl-ethacrynic acid [cytosol] → HCO3- [extracellular] + prostaglandin H2 [cytosol] + S-glutathionyl-ethacrynic acid [extracellular]. MAR06210, encoded by SLCO1B1. PMID 14579113, 11076396. Closed in the default model.
- GSH [cytosol] + HCO3- [cytosol] + prostaglandin H2 [extracellular] → GSH [extracellular] + HCO3- [extracellular] + prostaglandin H2 [cytosol]. MAR06239, encoded by SLCO2A1. PMID 11076394, 11076396, 14579113. Closed in the default model.
- HCO3- [cytosol] + prostaglandin H2 [extracellular] → HCO3- [extracellular] + prostaglandin H2 [cytosol]. MAR08936, encoded by SLCO2A1. Closed in the default model.
- glutathionyl-leukotriene C4 [cytosol] + HCO3- [cytosol] + prostaglandin I2 [extracellular] → glutathionyl-leukotriene C4 [extracellular] + HCO3- [extracellular] + prostaglandin I2 [cytosol]. MAR06211, encoded by SLCO1B1. PMID 14579113, 11076396. Closed in the default model.
- prostaglandin I2 [cytosol] → prostaglandin I2 [extracellular]. MAR06274, encoded by SLC22A10. PMID 12883891, 12856180, 11023036, 1554704, 18021224, 4553030, 793184, 8725559, 8781017, 12739169. Closed in the default model.
- HCO3- [cytosol] + prostaglandin I2 [extracellular] + S-glutathionyl-2-4-dinitrobenzene [cytosol] → HCO3- [extracellular] + prostaglandin I2 [cytosol] + S-glutathionyl-2-4-dinitrobenzene [extracellular]. MAR06212, encoded by SLCO1B1. PMID 14579113, 11076396. Closed in the default model.
- prostaglandin I2 [cytosol] → prostaglandin I2 [endoplasmic reticulum]. MAR01309, no gene assigned. Closed in the default model.
- prostaglandin I2 → 15-Keto-Prostaglandin F2A in the cytosol. Formation of Prostaglandin I2, no gene assigned. PMID 21962087. Closed in the default model.
- HCO3- [cytosol] + prostaglandin I2 [extracellular] + S-glutathionyl-ethacrynic acid [cytosol] → HCO3- [extracellular] + prostaglandin I2 [cytosol] + S-glutathionyl-ethacrynic acid [extracellular]. MAR06213, encoded by SLCO1B1. PMID 14579113, 11076396. Closed in the default model.
- GSH [cytosol] + HCO3- [cytosol] + prostaglandin I2 [extracellular] → GSH [extracellular] + HCO3- [extracellular] + prostaglandin I2 [cytosol]. MAR06240, encoded by SLCO2A1. PMID 11076394, 11076396, 14579113. Closed in the default model.
- HCO3- [cytosol] + prostaglandin I2 [extracellular] → HCO3- [extracellular] + prostaglandin I2 [cytosol]. MAR08937, no gene assigned. Closed in the default model.
- glutathionyl-leukotriene C4 [cytosol] + HCO3- [cytosol] + Chenodeoxycholate [extracellular] → glutathionyl-leukotriene C4 [extracellular] + HCO3- [extracellular] + Chenodeoxycholate [cytosol]. Resistance-Nodulation-Cell Division (Rnd) Tcdb:2.A.60.1.14, encoded by SLCO1A2. PMID 11076394, 11076396, 14579113. Closed in the default model.
- ATP [cytosol] + H2O [cytosol] + Chenodeoxycholate [cytosol] → ADP [cytosol] + H+ [cytosol] + Pi [cytosol] + Chenodeoxycholate [extracellular]. ATP-Binding Cassette (ABC) Tcdb:3.A.1.208.2, encoded by ABCC2. PMID 14716480, 15209530, 15297262. Closed in the default model.
- 2 Na+ [extracellular] + Chenodeoxycholate [extracellular] → 2 Na+ [cytosol] + Chenodeoxycholate [cytosol]. Glycoside-Pentoside-Hexuronide (Gph):Cation Symporter Tcdb:2.A.28.1.1, encoded by SLC10A1. PMID 11076396, 11819755, 17404808, 6384004. Closed in the default model.
- Chenodeoxycholate [cytosol] → Chenodeoxycholate [endoplasmic reticulum]. Facilitated Diffusion, no gene assigned. PMID 15975683. Closed in the default model.
- PAPS + Chenodeoxycholate → H+ + PAP + sulfochenodeoxycholate in the cytosol. Formation of Sulfochenodeoxycholate, encoded by SULT2A1. PMID 19131563, 16949895. Closed in the default model.
- HCO3- [cytosol] + S-glutathionyl-2-4-dinitrobenzene [cytosol] + Chenodeoxycholate [extracellular] → HCO3- [extracellular] + S-glutathionyl-2-4-dinitrobenzene [extracellular] + Chenodeoxycholate [cytosol]. Resistance-Nodulation-Cell Division (Rnd) Tcdb:2.A.60.1.14, encoded by SLCO1A2. PMID 11076394, 11076396, 14579113.
- HCO3- [cytosol] + S-glutathionyl-ethacrynic acid [cytosol] + Chenodeoxycholate [extracellular] → HCO3- [extracellular] + S-glutathionyl-ethacrynic acid [extracellular] + Chenodeoxycholate [cytosol]. Resistance-Nodulation-Cell Division (Rnd) Tcdb:2.A.60.1.14, encoded by SLCO1A2. PMID 11076394, 11076396, 14579113. Closed in the default model.
- glutathionyl-leukotriene C4 [cytosol] + HCO3- [cytosol] + 10-HETE [extracellular] → 10-HETE [cytosol] + glutathionyl-leukotriene C4 [extracellular] + HCO3- [extracellular]. Resistance-Nodulation-Cell Division (Rnd) Tcdb:2.A.60.1.5, encoded by SLCO1B1. PMID 11076396, 14579113. Closed in the default model.
- 10-HETE [cytosol] + ATP [cytosol] + H2O [cytosol] → ADP [cytosol] + H+ [cytosol] + Pi [cytosol] + 10-HETE [extracellular]. Transport of W-Hydroxyl Arachidonic Acid, Active Transport, no gene assigned. PMID 24653705, 9831619, 5555776, 23104810. Closed in the default model.
- HCO3- [cytosol] + S-glutathionyl-2-4-dinitrobenzene [cytosol] + 10-HETE [extracellular] → 10-HETE [cytosol] + HCO3- [extracellular] + S-glutathionyl-2-4-dinitrobenzene [extracellular]. Resistance-Nodulation-Cell Division (Rnd) Tcdb:2.A.60.1.5, encoded by SLCO1B1. PMID 11076396, 14579113. Closed in the default model.
- 10-HETE [cytosol] ⇌ 10-HETE [extracellular]. Transport of W-Hydroxyl Arachidonic Acid, Diffusion, no gene assigned.
- HCO3- [cytosol] + S-glutathionyl-ethacrynic acid [cytosol] + 10-HETE [extracellular] → 10-HETE [cytosol] + HCO3- [extracellular] + S-glutathionyl-ethacrynic acid [extracellular]. Resistance-Nodulation-Cell Division (Rnd) Tcdb:2.A.60.1.5, encoded by SLCO1B1. PMID 11076396, 14579113. Closed in the default model.
- GSH [cytosol] + HCO3- [cytosol] + 10-HETE [extracellular] → 10-HETE [cytosol] + GSH [extracellular] + HCO3- [extracellular]. Resistance-Nodulation-Cell Division (Rnd) Tcdb:2.A.60.1.2, encoded by SLCO2A1. PMID 11076394, 11076396, 14579113. Closed in the default model.
- 10-HETE [extracellular] → 10-HETE [cytosol]. Organic Anion Transporter 5 Utilized Transport, encoded by SLC22A10. PMID 11023036, 12739169, 12856180, 12883891, 1554704, 18021224, 4553030, 793184, 8725559, 8781017. Closed in the default model.
- dehydroepiandrosterone sulfate [extracellular] + HCO3- [cytosol] + S-glutathionyl-ethacrynic acid [cytosol] → dehydroepiandrosterone sulfate [cytosol] + HCO3- [extracellular] + S-glutathionyl-ethacrynic acid [extracellular]. MAR06135, encoded by SLCO1B1. PMID 14579113, 11076396. Closed in the default model.
- dehydroepiandrosterone sulfate [extracellular] → dehydroepiandrosterone sulfate [cytosol]. MAR06249, encoded by ABCC11 or SLCO2B1. PMID 12883891, 12856180, 11023036, 1554704, 18021224, 4553030, 793184, 8725559, 8781017, 12739169. Closed in the default model.
- dehydroepiandrosterone sulfate [extracellular] + HCO3- [cytosol] → dehydroepiandrosterone sulfate [cytosol] + HCO3- [extracellular]. MAR08847, encoded by SLCO1A2 or SLCO1B3 or SLCO1B1 or SLCO2B1. Closed in the default model.
- estrone 3-sulfate [extracellular] + HCO3- [cytosol] + S-glutathionyl-ethacrynic acid [cytosol] → estrone 3-sulfate [cytosol] + HCO3- [extracellular] + S-glutathionyl-ethacrynic acid [extracellular]. MAR06132, encoded by SLCO1B1. PMID 14579113, 11076396. Closed in the default model.
- estrone 3-sulfate [extracellular] → estrone 3-sulfate [cytosol]. MAR06248, encoded by SLCO2B1. PMID 12883891, 12856180, 11023036, 1554704, 18021224, 4553030, 793184, 8725559, 8781017, 12739169. Closed in the default model.
- estrone 3-sulfate [extracellular] + 2 Na+ [extracellular] → estrone 3-sulfate [cytosol] + 2 Na+ [cytosol]. MAR07946, encoded by SLC10A1 or SLC10A2. Closed in the default model.
- ATP [cytosol] + estrone 3-sulfate [extracellular] + H2O [cytosol] → ADP [cytosol] + estrone 3-sulfate [cytosol] + H+ [cytosol] + Pi [cytosol]. Estrone-Sulphate Transport by ABCa8, encoded by ABCA8. Closed in the default model.
- malate [cytosol] + sulfite [mitochondria] → malate [mitochondria] + sulfite [cytosol]. MAR04868, encoded by SLC25A10. PMID 14598172, 10585886, 4424886, 4441366, 5099217, 8329439. Closed in the default model.
- Na+ [cytosol] + sulfite [cytosol] ⇌ Na+ [extracellular] + sulfite [extracellular]. MAR03951, no gene assigned.
- methylmalonate [cytosol] + sulfite [extracellular] → sulfite [cytosol] + methylmalonate [extracellular]. Transport of Methylmalonate, Antiport with Sulphite, no gene assigned. PMID 18213522. Closed in the default model.
- 2 ferricytochrome C [mitochondria] + H2O [cytosol] + sulfite [cytosol] → 2 ferrocytochrome C [mitochondria] + 2 H+ [cytosol] + sulfate [cytosol]. MAR04184 (EC 1.8.2.1), encoded by SUOX. PMID 17459792.
- malate [extracellular] ⇌ malate [cytosol]. Transport of L-Malate, no gene assigned.
- Pi [mitochondria] + succinate [cytosol] → Pi [cytosol] + succinate [mitochondria]. MAR04862, encoded by SLC25A10. PMID 14598172, 10585886, 4424886, 4441366, 5099217, 8329439. Closed in the default model.
- succinate [cytosol] + sulfite [mitochondria] → succinate [mitochondria] + sulfite [cytosol]. MAR04864, encoded by SLC25A10. PMID 14598172, 10585886, 4424886, 4441366, 5099217, 8329439. Closed in the default model.
- succinate [cytosol] ⇌ succinate [peroxisome]. MAR06987, no gene assigned.
- Na+ [extracellular] + pyruvate [extracellular] → Na+ [cytosol] + pyruvate [cytosol]. Pyruvate Transport by Smct1, encoded by SLC5A8. Closed in the default model.
- 2-hydroxybutyrate [cytosol] + retinoate [extracellular] → 2-hydroxybutyrate [extracellular] + retinoate [cytosol]. MAR06013, encoded by SLC16A8 or SLC16A6 or SLC16A7 or SLC16A3 or SLC16A1 or SLC16A4 or SLC16A5. PMID 12739169. Closed in the default model.
- (R)-3-hydroxybutanoate [cytosol] + retinoate [extracellular] → (R)-3-hydroxybutanoate [extracellular] + retinoate [cytosol]. MAR06053, encoded by SLC16A8 or SLC16A6 or SLC16A7 or SLC16A3 or SLC16A1 or SLC16A4 or SLC16A5. PMID 12739169. Closed in the default model.
- (R)-3-hydroxybutanoate [cytosol] + H+ [cytosol] → (R)-3-hydroxybutanoate [mitochondria] + H+ [mitochondria]. MAR05016, encoded by SLC16A1. PMID 12739169, 18305372.
- (R)-3-hydroxybutanoate [mitochondria] + H+ [inner mitochondria] → (R)-3-hydroxybutanoate [cytosol] + H+ [mitochondria]. MAR05015, no gene assigned.
- L-2-aminoadipate [extracellular] ⇌ L-2-aminoadipate [cytosol]. Transport of L-2-Aminoadipate, no gene assigned.
- ATP [cytosol] + GSH [cytosol] + H2O [cytosol] → ADP [cytosol] + GSH [extracellular] + H+ [cytosol] + Pi [cytosol]. MAR05442, encoded by ABCC5. Closed in the default model.
- GSH [cytosol] + HCO3- [cytosol] + prostaglandin D2 [extracellular] → GSH [extracellular] + HCO3- [extracellular] + prostaglandin D2 [cytosol]. MAR06231, encoded by SLCO2A1. PMID 11076394, 11076396, 14579113. Closed in the default model.
- GSH [cytosol] + HCO3- [cytosol] + prostaglandin F2alpha [extracellular] → GSH [extracellular] + HCO3- [extracellular] + prostaglandin F2alpha [cytosol]. MAR06236, encoded by SLCO2A1. PMID 11076394, 11076396, 14579113. Closed in the default model.
- GSH [cytosol] + Pi [mitochondria] → GSH [mitochondria] + Pi [cytosol]. MAR04940, encoded by SLC25A10. PMID 15845418, 16600197, 9639574. Closed in the default model.
- GSH [cytosol] → GSH [peroxisome]. MAR09014, no gene assigned.
- GSH [cytosol] ⇌ GSH [endoplasmic reticulum]. MAR01035, no gene assigned.
- GSH [cytosol] → GSH [extracellular]. Utilized Transport (EC 1.8.1.9), no gene assigned. PMID 15845416. Closed in the default model.
- cholate [extracellular] + 2 Na+ [extracellular] → cholate [cytosol] + 2 Na+ [cytosol]. MAR08660, encoded by SLC10A1 or SLC10A2. Closed in the default model.
- cholate [mitochondria] → cholate [cytosol]. MAR01666 (EC 6.2.1.7), encoded by SLC27A5 or SLC27A2. PMID 12543708.
- 5beta-cholestane-3alpha,7alpha-diol [cytosol] → 5beta-cholestane-3alpha,7alpha-diol [mitochondria]. MAR01679, no gene assigned. PMID 12543708. Closed in the default model.
- 3alpha,7alpha-dihydroxy-5beta-cholestanate [cytosol] → 3alpha,7alpha-dihydroxy-5beta-cholestanate [mitochondria]. MAR01694 (EC 2.3.1.176, 2.3.1.16), encoded by ACAA1 or HADHB or MYO5B or ACAA2. PMID 12543708. Closed in the default model.
- 3alpha,7alpha-dihydroxy-5beta-cholestanate [mitochondria] → 3alpha,7alpha-dihydroxy-5beta-cholestanate [peroxisome]. Lipid, Flip-Flop Intracellular Transport (EC 4.1.1.34), no gene assigned. PMID 12840657. Closed in the default model.
- 3alpha,7alpha-dihydroxy-5beta-cholestanate [cytosol] → 3alpha,7alpha-dihydroxy-5beta-cholestanate [endoplasmic reticulum]. MAR01695, no gene assigned. PMID 12543708. Closed in the default model.
- 3alpha,7alpha-dihydroxy-5beta-cholestanate [cytosol] + ATP [cytosol] + H2O [cytosol] → 3alpha,7alpha-dihydroxy-5beta-cholestanate [peroxisome] + ADP [cytosol] + H+ [cytosol] + Pi [cytosol]. MAR01696, encoded by ABCD3. PMID 17173541.
- 25(R)DHCA-CoA [cytosol] ⇌ 25(R)DHCA-CoA [peroxisome]. MAR01701, no gene assigned. PMID 12543708.
- 25(R)DHCA-CoA [endoplasmic reticulum] + 2 ATP [endoplasmic reticulum] + 2 H2O [endoplasmic reticulum] → 25(R)DHCA-CoA [peroxisome] + 2 ADP [endoplasmic reticulum] + 2 H+ [endoplasmic reticulum] + 2 Pi [endoplasmic reticulum]. MAR01702, no gene assigned. PMID 12543708, 17034878. Closed in the default model.
- chenodeoxycholoyl-CoA [cytosol] ⇌ chenodeoxycholoyl-CoA [peroxisome]. MAR01717, no gene assigned. PMID 10884298, 6469982.
- chenodeoxycholoyl-CoA [cytosol] → chenodeoxycholoyl-CoA [endoplasmic reticulum]. MAR01725, no gene assigned. PMID 10884298, 6469982. Closed in the default model.
- 5beta-cholestan-3alpha,7alpha,12alpha,24(S)-tetrol [cytosol] → 5beta-cholestan-3alpha,7alpha,12alpha,24(S)-tetrol [mitochondria]. MAR01744, no gene assigned. PMID 12543708. Closed in the default model.
- 5beta-cholestan-3alpha,7alpha,24(S)-triol [cytosol] → 5beta-cholestan-3alpha,7alpha,24(S)-triol [mitochondria]. MAR01745, no gene assigned. PMID 12543708. Closed in the default model.
- tetraHCA [mitochondria] → tetraHCA [cytosol]. MAR01752, no gene assigned. PMID 12543708. Closed in the default model.
- 3,7,24THCA [mitochondria] → 3,7,24THCA [cytosol]. MAR01753, no gene assigned. PMID 12543708. Closed in the default model.
- 25(R)TetraHCA-CoA [cytosol] → 25(R)TetraHCA-CoA [peroxisome]. MAR01758, no gene assigned. PMID 12543708. Closed in the default model.
- 3,7,24THCA-CoA [cytosol] → 3,7,24THCA-CoA [peroxisome]. MAR01759, no gene assigned. PMID 12543708. Closed in the default model.
- 27-hydroxycholesterol [cytosol] ⇌ 27-hydroxycholesterol [mitochondria]. MAR01764, no gene assigned.
- 5beta-cholestane-3alpha,7alpha,12alpha,26-tetrol [cytosol] → 5beta-cholestane-3alpha,7alpha,12alpha,26-tetrol [mitochondria]. MAR01772, no gene assigned. PMID 12543708. Closed in the default model.
- 5beta-cholestane-3alpha,7alpha,26-triol [cytosol] → 5beta-cholestane-3alpha,7alpha,26-triol [mitochondria]. MAR01774, no gene assigned. PMID 12543708. Closed in the default model.
- chenodiol [cytosol] → chenodiol [endoplasmic reticulum]. MAR01854, no gene assigned. PMID 15975683. Closed in the default model.
- 2 ATP [peroxisome] + 2 H2O [peroxisome] + taurocholate [peroxisome] → 2 ADP [peroxisome] + 2 H+ [peroxisome] + 2 Pi [peroxisome] + taurocholate [extracellular]. MAR01857, no gene assigned. PMID 12663868, 14716480, 15209530, 15297262, 1599411, 17416343, 9068608. Closed in the default model.
- Na+ [extracellular] + taurocholate [extracellular] → Na+ [cytosol] + taurocholate [cytosol]. MAR01855, encoded by SLC10A1. PMID 6469982. Closed in the default model.
- taurocholate [extracellular] → taurocholate [cytosol]. Bile Acid Intracellular Transport (EC 6.2.1.5), no gene assigned. Closed in the default model.
- ATP [cytosol] + H2O [cytosol] + taurocholate [extracellular] → ADP [cytosol] + H+ [cytosol] + Pi [cytosol] + taurocholate [cytosol]. Bile Acid Transport by ABCa8, encoded by ABCA8. Closed in the default model.
- 2 ATP [peroxisome] + 2 H2O [peroxisome] + taurochenodeoxycholate [peroxisome] → 2 ADP [peroxisome] + 2 H+ [peroxisome] + 2 Pi [peroxisome] + taurochenodeoxycholate [extracellular]. MAR01861, no gene assigned. PMID 15297262, 17416343. Closed in the default model.
- taurochenodeoxycholate [extracellular] → taurochenodeoxycholate [cytosol]. Bile Acid Intracellular Transport (EC 4.2.1.17), no gene assigned. Closed in the default model.
- NADH [mitochondria] + NADP+ [mitochondria] + H+ [inner mitochondria] → H+ [mitochondria] + NAD+ [mitochondria] + NADPH [mitochondria]. MAR04271 (EC 1.6.1.1, 1.6.1.2), encoded by NNT. PMID 10216162, 12223207.
- 1-acylglycerol-chylomicron pool [extracellular] → 1-acylglycerol-chylomicron pool [cytosol]. MAR00004, no gene assigned. Closed in the default model.

Subsystem: Transport reactions